One subsystem of AGORA2 Escherichia coli KTE1, a genome-scale metabolic model of Escherichia coli KTE1, version 2.01: 6 reactions and 2 genes.

1. 7-alpha-hydroxysteroid dehydrogenase
   Cholate + NAD+ <=> 3alpha,12alpha-Dihydroxy-7-oxo-5beta-cholanate + H+ + NADH  (cytosol)

2. 7-alpha hydroxysteroid dehydrogenase, NAD+ dependent, cholate specific, periplasmatic
   Cholate [periplasm] + NAD+ [cytosol] <=> 3alpha,12alpha-Dihydroxy-7-oxo-5beta-cholanate [periplasm] + H+ [cytosol] + NADH [cytosol]

3. 7-alpha hydroxysteroid dehydrogenase, NAD+ dependent, chenodeoxycholate specific, periplasmatic
   chenodeoxycholate [periplasm] + NAD+ [cytosol] <=> 7-Dehydrochenodeoxycholate [periplasm] + H+ [cytosol] + NADH [cytosol]

4. Glycodeoxycholate hydrolysis by bile salt hydrolase (EC 3.5.1.24), periplasmatic
   Glycodeoxycholic Acid + H2O => deoxycholic acid + Glycine + H+  (periplasm)

5. rxn03289
   3alpha,7alpha,12alpha,24-Tetrahydroxy-5beta-cholestanoyl-CoA + NAD+ <=> 3alpha,7alpha,12alpha-trihydroxy-24-oxo-5beta-cholestan-26-oyl-CoA(4-) + H+ + NADH  (cytosol)
   Genes: WAS_RS11245 or WAS_RS19075

6. Taurodeoxycholate hydrolysis by bile salt hydrolase (EC 3.5.1.24), periplasmatic
   H2O + Taurodeoxycholic acid => deoxycholic acid + Taurine  (periplasm)

Genes: WAS_RS11245, WAS_RS19075

Subsystem: Bile acid metabolism